Tryptophan Metabolism (SMP0396810, PW407347)

Organism: Achromobacter xylosoxidans A8
Category: Metabolite Pathway / Metabolic
Propagated by homology from SMP0000835

Description:
The biosynthesis of L-tryptophan begins with L-glutamine interacting with a chorismate through a anthranilate synthase which results in a L-glutamic acid, a pyruvic acid, a hydrogen ion and a 2-aminobenzoic acid. The aminobenzoic acid interacts with a phosphoribosyl pyrophosphate through an anthranilate synthase component II resulting in a pyrophosphate and a N-(5-phosphoribosyl)-anthranilate. The latter compound is then metabolized by an indole-3-glycerol phosphate synthase / phosphoribosylanthranilate isomerase resulting in a 1-(o-carboxyphenylamino)-1-deoxyribulose 5'-phosphate. This compound then interacts with a hydrogen ion through a indole-3-glycerol phosphate synthase / phosphoribosylanthranilate isomerase resulting in the release of carbon dioxide, a water molecule and a (1S,2R)-1-C-(indol-3-yl)glycerol 3-phosphate. The latter compound then interacts with a D-glyceraldehyde 3-phosphate and an Indole. The indole interacts with an L-serine through a tryptophan synthase, β subunit dimer resulting in a water molecule and an L-tryptophan. The metabolism of L-tryptophan starts with L-tryptophan being dehydrogenated by a tryptophanase / L-cysteine desulfhydrase resulting in the release of a hydrogen ion, an Indole and a 2-aminoacrylic acid. The latter compound is isomerized into a 2-iminopropanoate. This compound then interacts with a water molecule and a hydrogen ion spontaneously resulting in the release of an Ammonium and a pyruvic acid. The pyruvic acid then interacts with a coenzyme A through a NAD driven pyruvate dehydrogenase complex resulting in the release of a NADH, a carbon dioxide and an Acetyl-CoA